Purine metabolism in Escherichia coli (genome 562.61487)
Subsystem of BiGGr 562_61487, a genome-scale metabolic model of Escherichia coli (genome 562.61487). It holds 3 reactions and 2 genes.
The model file names no subsystems; reactions are grouped by the subsystem or pathway that their identifiers have in BiGG, VMH, KEGG or MetaCyc, so a group may be only a fragment of its pathway.

reaction | equation | compartment | EC | gene rule | PMID
guanylate cyclase | GTP(4-) → 3',5'-cyclic GMP(1-) + diphosphate(3-) | cytosol | 4.6.1.1, 4.6.1.2 | - | -
guanosine-5'-triphosphate,3'-diphosphate diphosphatase | guanosine 3'-diphosphate 5'-triphosphate(7-) + water → hydron + hydrogenphosphate + guanosine 3',5'-bis(diphosphate)(6-) | cytosol | 3.6.1.11, 3.6.1.40 | FPCKPFFP_02779 | -
guanine deaminase | guanine + water + hydron → ammonium + 7H-xanthine | cytosol | 3.5.4.3 | FPCKPFFP_01653 | -

Genes: FPCKPFFP_01653, FPCKPFFP_02779